A KEGG organism pathway
Organism: Yersinia pestis A1122 (Prokaryotes > Bacteria > Enterobacteria > Yersinia)
Projected from a reference pathway through KEGG orthologs, so not all of it need apply to this organism.

Genes:
A1122_01105: RNA pyrophosphohydrolase [K08311; EC 3.6.1.-]
rne (A1122_17935): ribonuclease E [K08300; EC 3.1.26.12]
A1122_06465: ATP-dependent RNA helicase RhlB [K03732; EC 5.6.2.7]
eno (A1122_09045): enolase [K01689; EC 4.2.1.11]
A1122_08450: polynucleotide phosphorylase/polyadenylase [K00962; EC 2.7.7.8]
A1122_03220: exoribonuclease R [K12573; EC 3.1.13.1]
A1122_08460: ATP-dependent RNA helicase DeaD [K05592; EC 5.6.2.7]
A1122_06675: ATP-dependent DNA helicase RecQ [K03654; EC 5.6.2.4]
rho (A1122_06475): transcription termination factor Rho [K03628]
A1122_04745: 6-phosphofructokinase [K00850; EC 2.7.1.11]
dnaK (A1122_02740): molecular chaperone DnaK [K04043]
groEL (A1122_03380): chaperonin GroEL [K04077; EC 5.6.1.7]
hfq (A1122_03255): RNA-binding protein Hfq [K03666]
A1122_11465: polyphosphate kinase [K00937; EC 2.7.4.1]
pcnB (A1122_08920): poly(A) polymerase I [K00970; EC 2.7.7.19]

Name of this pathway: RNA degradation - Yersinia pestis A1122
KEGG pathway ypt03018
Class: Genetic Information Processing > Folding, sorting and degradation
